A KEGG organism pathway
Organism: Listeria monocytogenes Finland 1998 (Prokaryotes > Bacteria > Bacilli > Listeria)
The steps and any description are KEGG's general ones. This genome's genes are matched to them by orthology.

Reactions:
  Benzoyl phosphate => Benzoate. Benzoyl phosphate + H2O <=> Benzoate + Orthophosphate (R01421, EC 3.6.1.7). Catalysed by acylphosphatase: LMLG_1969.
  Benzamide => Benzoate. Benzamide + H2O <=> Benzoate + Ammonia (R05590, EC 3.5.1.4). Catalysed by amidase: LMLG_1221, LMLG_2468.

Compounds on the reference map, across all species:
Catechol; Anthranilate; Phenol; 4-Hydroxybenzoate; Benzoate; 2,3-Dihydroxybenzoate; 3,4-Dihydroxybenzoate; Benzaldehyde; Aniline; p-Benzoquinone; Benzoyl-CoA; Hydroquinone; 4-Aminobenzoate; 3-Hydroxyanthranilate; 4-Hydroxybenzaldehyde; 4-Hydroxy-3-methoxy-benzaldehyde; 4-Nitrophenol; Crotonoyl-CoA; 1,2,3-Trihydroxybenzene; (S)-3-Hydroxybutanoyl-CoA; Gallate; o-Methoxyphenol; (R)-Mandelate; (S)-Mandelate; 2-Aminophenol; alpha-Oxo-benzeneacetic acid; Phloroglucinol; 2-Maleylacetate; 4-Nitrocatechol; Anthraniloyl-CoA; 4-Hydroxyaniline; Hydroxylaminobenzene; Phenolic phosphate; Benzene-1,2,4-triol; 4-Hydroxybenzoyl-CoA; (S)-4-Hydroxymandelate; 4-Nitrophenyl phosphate; 4-Hydroxyphenylglyoxylate; 2-Pyrone-4,6-dicarboxylate; 2-Aminomuconate semialdehyde; (1E)-4-Oxobut-1-ene-1,2,4-tricarboxylate; 4-Carboxy-2-hydroxymuconate semialdehyde; 2-Amino-5-oxocyclohex-1-enecarbonyl-CoA; 3-O-Methylgallate; Benzoyl phosphate; Vanillyl alcohol; 4-Aminobenzenesulfonate; Terephthalate; Parathion; Aminoparathion; Paraoxon; Diethylthiophosphoric acid; Diethylphosphoric acid; Vanillate; 4-Carboxy-4'-sulfoazobenzene; 4-Sulfocatechol; 3-Sulfomuconate; 4-Sulfolactone; Dihydrophloroglucinol; Nitrobenzene; Nitrosobenzene; 2-Hydroxy-1,4-benzoquinone; (R)-Mandelamide; 1,4-Cyclohexanedione; Benzonitrile; Benzamide; Syringic acid; 3-Nitrophenol; 3-Hydroxyaminophenol; Aminohydroquinone; Phenylboronic acid; o-Nitrobenzoate; o-Hydroxylaminobenzoate; Cyclopropanecarboxylate; Cyclopropanecarboxyl-CoA; 3-Hydroxy-5-oxohexanoate; 3-Hydroxy-5-oxohexanoyl-CoA; Thiobenzamide; Thiobenzamide S-oxide; Thiobenzamide S,S-dioxide; 5-Carboxyvanillic acid; 4-Carboxy-2-hydroxy-6-methoxy-6-oxohexa-2,4-dienoate; 5,5'-Dehydrodivanillate; 2,2',3-Trihydroxy-3'-methoxy-5,5'-dicarboxybiphenyl; 4-[2-(5-Carboxy-2-hydroxy-3-methoxyphenyl)-2-oxoethylidene]-2-hydroxy-2-pentenedioate; 4-Aminocatechol

Name of this pathway: Aminobenzoate degradation - Listeria monocytogenes Finland 1998
KEGG pathway lms00627
Class: Metabolism > Xenobiotics biodegradation and metabolism

Related pathways:
  Benzoate degradation; Tryptophan metabolism
